Atrazine degradation - Sulfitobacter sp. CB2047
KEGG pathway sulb00791
Organism: Sulfitobacter sp. CB2047 (Prokaryotes > Bacteria > Alphaproteobacteria > Sulfitobacter)
Projected from a reference pathway through KEGG orthologs, so not all of it need apply to this organism.
Only part of this genome's gene assignments is listed here.
Class: Metabolism > Xenobiotics biodegradation and metabolism

Reactions:
* Urea => CO2. Urea + H2O <=> CO2 + 2 Ammonia (R00131, EC 3.5.1.5). Catalysed by urease subunit alpha: ureC (IV89_003063).
* Urea-1-carboxylate => CO2. Urea-1-carboxylate + H2O <=> 2 CO2 + 2 Ammonia (R00005, EC 3.5.1.54). Catalysed by allophanate hydrolase: atzF (IV89_000213).
* Urea => HCO3-. Urea + 2 H2O <=> HCO3- + 2 Ammonia (R13420, EC 3.5.1.5). Catalysed by urease subunit alpha: ureC.
